Xenobiotics metabolism in Vibrio parahaemolyticus SNUVpS 1
Subsystem of AGORA2 Vibrio parahaemolyticus SNUVpS 1, a genome-scale metabolic model of Vibrio parahaemolyticus SNUVpS 1, version 2.01. It holds 44 reactions and 57 genes.

reaction | equation | compartment | EC | gene rule | PMID
Acetophenone: carbon-dioxide ligase | Acetylbenzene + CO2 <=> Benzoyl acetate + H+ | cytosol | - | WP_017447417.1 or WP_017448094.1 | -
alcophosphamide:NAD+ oxidoreductase | Aldophosphamide + H+ + NADH <=> Alcophosphamide + NAD+ | cytosol | - | C748_RS0107375 or C748_RS0110380 or WP_005461954.1 or C748_RS0113125 or WP_017448174.1 or WP_024699881.1 or WP_017447135.1 or WP_017447934.1 or C748_RS0110470 or WP_017448497.1 or WP_017449102.1 or C748_RS0109580 | -
2-carboxybenzaldehyde dehydrogenase | H2O + NAD+ + o-Formylbenzoic acid <=> 2 H+ + NADH + Phthalate | cytosol | - | WP_017447804.1 or C748_RS0107360 or C748_RS0107095 or WP_005479551.1 | -
2-chloro-2,5-dihydro-5-oxofuran-2-acetate lyase | H+ + 2,3,5-Trichloro-cis,cis-muconate <=> Hydrochloric Acid + 2,5-Dichloro-carboxymethylenebut-2-en-4-olide | cytosol | - | WP_017449328.1 | -
3-Chloro-cis,cis-muconate cycloisomerisation | 3-Chloro-cis,cis-muconate + H+ <=> Hydrochloric Acid + 4-Carboxymethylenebut-2-en-4-olide | cytosol | - | WP_017449328.1 | -
2,5-Dichloro-cis,cis-muconate synthase | Hydrochloric Acid + trans-2-Chlorodienelactone <=> 2,5-Dichloro-cis,cis-muconate + H+ | cytosol | - | WP_017449328.1 | -
Dichloromethane chloride-lyase (chloride-hydrolysing) | Dichloromethane + H2O <=> 2 Hydrochloric Acid + formaldehyde | cytosol | - | C748_RS0116980 or WP_017448894.1 or C748_RS0122095 or C748_RS0103910 or C748_RS0119995 or WP_017449427.1 | -
formaldehyde:NAD+ oxidoreductase (mycothiol-formylating) | formaldehyde + Mycothiol + NAD+ <=> H+ + NADH + S-Formylmycothiol | cytosol | - | C748_RS0107095 or WP_005479551.1 or WP_017447804.1 or C748_RS0107360 | -
Cyclohexylamine:oxygen oxidoreductase (deaminating) | Cyclohexylamine + H2O + O2 => Cyclohexanone + Hydrogen peroxide + Ammonium | cytosol | - | C748_RS0119390 or WP_005490333.1 | -
cyclohexane-1,2-dione acylhydrolase (decyclizing) | 6-Oxohexanoate + H+ <=> Cyclohexan-1,2-dione + H2O | cytosol | - | C748_RS0114060 | -
cis-2-Chloro-4-carboxymethylenebut-2-en-1,4-olide cis-trans-isomerase | cis-2-Chlorodienelactone <=> trans-2-Chlorodienelactone | cytosol | - | C748_RS0114055 or WP_017448594.1 | -
cis-3-Chloro-2-propene-1-ol:NAD+ oxidoreductase | cis-3-Chloro-2-propene-1-ol + NAD+ <=> cis-3-Chloroallyl aldehyde + H+ + NADH | cytosol | - | C748_RS0107375 or C748_RS0110380 or C748_RS0113125 or WP_005461954.1 or WP_017448174.1 or WP_024699881.1 or WP_017447135.1 or WP_017447934.1 or C748_RS0110470 or WP_017448497.1 or C748_RS0109580 or WP_017449102.1 | -
Cyromazine hydrolase | Cyclopropylmelamine + H2O + H+ <=> N-Cyclopropylammeline + Ammonium | cytosol | - | C748_RS0102930 | -
N-Cyclopropylammeline Hydrolase | N-Cyclopropylammeline + H2O + H+ <=> N-Cyclopropylammelide + Ammonium | cytosol | - | C748_RS0102930 | -
N-Cyclopropylammelide Hydrolase | N-Cyclopropylammelide + H2O + H+ <=> Cyanuric acid + Cyclopropylamine | cytosol | - | C748_RS0102930 | -
Malonyl-CoA:3,4-dichloroaniline N-malonyltransferase | 3,4-Dichloroaniline + Malonyl-CoA <=> N-(3,4-Dichlorophenyl)-malonamate + CoA | cytosol | - | WP_017447057.1 or C748_RS0100365 | -
2,4-dihydroxyacetophenone oxidoreductase (C-C-bond-cleaving) | 2,4-Dihydroxyacetophenone + O2 <=> 4-hydroxybenzoate + Formate + 2 H+ | cytosol | - | C748_RS0108340 or WP_005479856.1 | -
5,6-dihydro-5-fluorouracil amidohydrolase | 5,6-Dihydro-5-fluorouracil + H2O <=> alpha-Fluoro-beta-ureidopropionic acid + H+ | cytosol | - | C748_RS0107940 | -
5-deoxy-5-fluorocytidine aminohydrolase | 5-Deoxy-5-fluorocytidine + H2O + H+ <=> 5-Deoxy-5-fluorouridine + Ammonium | cytosol | - | C748_RS0115160 | -
9,10-Epoxyoctadecatrienoate hydrolase | (10E,12Z,15Z)-(9S)-9-Hydroperoxyoctadeca-10,12,15-trienoic acid <=> 9,10-Epoxyoctadecatrienoic acid + H2O | cytosol | - | WP_015313046.1 | -
ATP:5-fluorodeoxyuridine 5-phosphotransferase | 5-Fluorodeoxyuridine + ATP <=> 5-Fluorodeoxyuridine monophosphate + ADP | cytosol | - | WP_005454655.1 | -
5-fluoromuconolactone lyase (decyclizing) | 2-Fluoro-cis,cis-muconate + H+ <=> 5-Fluoromuconolactone | cytosol | - | WP_017449328.1 | -
5-fluorouridine monophosphate:diphosphate phospho-alpha-D-ribosyl-transferase | 5-Fluorouracil + H+ + 5-Phospho-alpha-D-ribose 1-diphosphate <=> 5-Fluorouridine monophosphate + Diphosphate | cytosol | - | WP_005484378.1 or C748_RS0107130 | -
ATP:guanidinoethyyl-methyl-phosphate phosphotransferase | ATP + Guanidinoethyl methyl phosphate <=> ADP + H+ + N-Phosphoguanidinoethyl methyl phosphate | cytosol | - | C748_RS0116680 | -
Trichloroethanol:NAD+ Oxidoreductase | Chloral Hydrate + H+ + NADH => Trichloroethanol + H2O + NAD+ | cytosol | 1.1.1.1 | C748_RS0110380 or WP_017448174.1 or C748_RS0113125 or WP_005461954.1 or C748_RS0107375 or WP_017448497.1 or C748_RS0110470 or WP_017447934.1 or WP_017449102.1 or C748_RS0109580 or WP_024699881.1 or WP_017447135.1 | -
4-Hydroxymethylsalicylaldehyde: NAD+ Oxidoreductase | 2-Hydroxy-4-hydroxymethyl-benzaldehyde + H2O + NAD+ <=> 4-Hydroxymethylsalicylate + 2 H+ + NADH | cytosol | - | C748_RS0107360 or WP_017447804.1 or WP_005479551.1 or C748_RS0107095 | -
1-Hydroxy-2-naphthaldehyde: NAD+ Oxidoreductase | 1-Hydroxy-2-naphthaldehyde + H2O + NAD+ <=> 1-Hydroxy-2-naphthoate + 2 H+ + NADH | cytosol | - | C748_RS0107360 or WP_017447804.1 or WP_005479551.1 or C748_RS0107095 | -
2-hydroxy-6-oxocyclohexane-1-carbonyl-CoA hydrolase (decyclizing) | 6-Oxo-2-hydroxycyclohexane-1-carboxyl-CoA + H2O <=> 3-Hydroxypimelyl-CoA + H+ | cytosol | - | C748_RS0100375 or WP_005464966.1 | -
4-hydroxy-5-phenyltetrahydro-1,3-oxazin-2-one:NAD+ oxidoreductase | 4-Hydroxy-5-phenyltetrahydro-1,3-oxazin-2-one + NAD+ <=> 5-Phenyl-1,3-oxazinane-2,4-dione + H+ + NADH | cytosol | - | C748_RS0107375 or WP_017448174.1 or C748_RS0113125 or WP_005461954.1 or C748_RS0110380 or WP_017447135.1 or WP_024699881.1 or WP_017449102.1 or C748_RS0109580 or WP_017448497.1 or WP_017447934.1 or C748_RS0110470 | -
3-Isopropylbut-3-enoyl-CoA thioesterase | 3-Isopropylbut-3-enoyl-CoA + H2O <=> 3-Isopropylbut-3-enoic acid + CoA + 2 H+ | cytosol | - | C748_RS0100375 or WP_005464966.1 | -
2-Ketocyclohexane-1-carboxyl-CoA Hydrolase | 2-Oxocyclohexane-1-carbonyl-CoA + H2O <=> 2 H+ + Pimeloyl-CoA | cytosol | - | WP_005464966.1 or C748_RS0100375 | -
ATP:5-methyldeoxycytidine-5-phosphate phosphotransferase | ATP + Deoxy-5-methylcytidylate <=> 5-Methyldeoxycytidine diphosphate + ADP | cytosol | - | WP_005484104.1 | -
3-Methylsalicylaldehyde: NAD+ Oxidoreductase | H2O + 2-Hydroxy-3-methylbenzaldehyde + NAD+ <=> 3-Methylsalicylate + 2 H+ + NADH | cytosol | - | WP_005479551.1 or C748_RS0107095 or WP_017447804.1 or C748_RS0107360 | -
1-Naphthaldehyde: NAD+ Oxidoreductase | 1-Naphthaldehyde + H2O + NAD+ <=> alpha-Naphthoic acid + 2 H+ + NADH | cytosol | - | C748_RS0107360 or WP_017447804.1 or C748_RS0107095 or WP_005479551.1 | -
2-Naphthaldehyde: NAD+ Oxidoreductase | 2-Naphthaldehyde + H2O + NAD+ <=> beta-Naphthoic acid + 2 H+ + NADH | cytosol | - | WP_017447804.1 or C748_RS0107360 or C748_RS0107095 or WP_005479551.1 | -
Penicillin hydrolase | H2O + Penicillin <=> H+ + Penicilloic acid | cytosol | - | C748_RS0107940 | -
Pentanamide amidohydrolase | H2O + Pentanamide <=> Valeric Acid + Ammonium | cytosol | - | WP_017447559.1 or WP_017447560.1 | -
Penicillin G Hydrolase | H2O + Penicillin G => Benzylpenicilloic acid + H+ | cytosol | - | C748_RS0107940 | -
Paraoxon Hydrolase | H2O + Paraoxon <=> 4-nitrophenolate + Diethylphosphoric acid + H+ | cytosol | - | C748_RS0109025 or WP_017448008.1 | -
Parathion Hydrolase | H2O + Parathion <=> 4-nitrophenolate + Diethylthiophosphoric acid + H+ | cytosol | - | WP_017448008.1 or C748_RS0109025 | -
2-phenyl-1,3-propanediol monocarbamate:NAD+ oxidoreductase | 2-Phenyl-1,3-propanediol monocarbamate + NAD+ <=> 3-Carbamoyl-2-phenylpropionaldehyde + H+ + NADH | cytosol | - | C748_RS0110380 or WP_017448174.1 or C748_RS0113125 or WP_005461954.1 or C748_RS0107375 or WP_017448497.1 or C748_RS0110470 or WP_017447934.1 or C748_RS0109580 or WP_017449102.1 or WP_024699881.1 or WP_017447135.1 | -
trans-3-Chloro-2-propene-1-ol:NAD+ oxidoreductase | NAD+ + trans-3-Chloro-2-propene-1-ol <=> H+ + NADH + trans-3-Chloroallyl aldehyde | cytosol | - | C748_RS0107375 or C748_RS0110380 or WP_005461954.1 or C748_RS0113125 or WP_017448174.1 or WP_024699881.1 or WP_017447135.1 or C748_RS0110470 or WP_017447934.1 or WP_017448497.1 or C748_RS0109580 or WP_017449102.1 | -
6-thioinosine 5-monophosphate:NAD+ oxidoreductase | 6-Thioinosine 5-monophosphate + H2O + NAD+ <=> 6-Thioxanthine 5-monophosphate + H+ + NADH | cytosol | - | WP_005460229.1 or WP_031858737.1 | -
ATP:viomycin O-phosphotransferase | ATP + Viomycin <=> ADP + H+ + O-Phosphoviomycin | cytosol | - | WP_005496975.1 or WP_017447329.1 or C748_RS0118855 or WP_005463392.1 or WP_005489604.1 or C748_RS0102600 | -

Genes: WP_017447417.1, WP_017448094.1, C748_RS0107375, C748_RS0110380, WP_005461954.1, C748_RS0113125, WP_017448174.1, WP_024699881.1, WP_017447135.1, WP_017447934.1, C748_RS0110470, WP_017448497.1, WP_017449102.1, C748_RS0109580, WP_017447804.1, C748_RS0107360, C748_RS0107095, WP_005479551.1, WP_017449328.1, C748_RS0119390, WP_005490333.1, C748_RS0114060, C748_RS0114055, WP_017448594.1, C748_RS0102930, WP_017447057.1, C748_RS0100365, C748_RS0116980, WP_017448894.1, C748_RS0122095, C748_RS0103910, C748_RS0119995, WP_017449427.1, C748_RS0108340, WP_005479856.1, C748_RS0107940, C748_RS0115160, WP_015313046.1, WP_005454655.1, WP_005484378.1, C748_RS0107130, C748_RS0116680, C748_RS0100375, WP_005464966.1, WP_005484104.1, WP_017447559.1, WP_017447560.1, C748_RS0109025, WP_017448008.1, WP_005460229.1, WP_031858737.1, WP_005496975.1, WP_017447329.1, C748_RS0118855, WP_005463392.1, WP_005489604.1, C748_RS0102600